# De Novo Triacylglycerol Biosynthesis TG(21:0/a-13:0/i-21:0) (SMP0102309, PW103349)

Organism: Mus musculus
Category: Metabolic

## Steps
1. NADH + Dihydroxyacetone phosphate + Hydrogen Ion => NAD + Glycerol 3-phosphate; enzyme: Glycerol-3-phosphate dehydrogenase [NAD(+)], cytoplasmic (Gpd1)
2. Heneicosanoyl-CoA + Glycerol 3-phosphate => Coenzyme A + LPA(21:0/0:0); enzyme: Glycerol-3-phosphate acyltransferase 1, mitochondrial (Gpam)
3. Transport: LPA(21:0/0:0) [Mitochondrial Outer Membrane] => LPA(21:0/0:0) [Endoplasmic Reticulum Membrane]
4. Anteisotridecanoyl-CoA + LPA(21:0/0:0) => Coenzyme A + PA(21:0/a-13:0); enzyme: 1-acyl-sn-glycerol-3-phosphate acyltransferase beta (Agpat2)
5. Water + PA(21:0/a-13:0) => DG(21:0/a-13:0/0:0) + Phosphate; enzyme: Phosphatidate phosphatase LPIN1 (Lpin1)
6. DG(21:0/a-13:0/0:0) + Isoheneicosanoyl-CoA => Coenzyme A + TG(21:0/a-13:0/i-21:0); enzyme: Diacylglycerol O-acyltransferase 1 (Dgat1)

## Linked pathways
Glycolysis via Dihydroxyacetone phosphate

## Proteins
Diacylglycerol O-acyltransferase 1 (Dgat1, Q9Z2A7); Glycerol-3-phosphate acyltransferase 1, mitochondrial (Gpam, Q61586); Phosphatidate phosphatase LPIN1 (Lpin1, Q91ZP3); 1-acyl-sn-glycerol-3-phosphate acyltransferase beta (Agpat2, Q8K3K7); Glycerol-3-phosphate dehydrogenase [NAD(+)], cytoplasmic (Gpd1, P13707)

## Metabolites
Anteisotridecanoyl-CoA; Coenzyme A; DG(21:0/a-13:0/0:0); Dihydroxyacetone phosphate; Glycerol 3-phosphate; Heneicosanoyl-CoA; Hydrogen Ion; Isoheneicosanoyl-CoA; LPA(21:0/0:0); NAD; NADH; PA(21:0/a-13:0); Phosphate; TG(21:0/a-13:0/i-21:0); Water

## Summary
A triglyceride (TG, triacylglycerol, TAG, or triacylglyceride) is an ester derived from glycerol and three fatty acids. Triglycerides are the main constituents of body fat in humans and other animals, as well as vegetable fat. They are also present in the blood to enable the bidirectional transference of adipose fat and blood glucose from the liver, and are a major component of human skin oils (Wikipedia). De novo biosynthesis of triglycerides is also known as the phosphatidic acid pathway, and it is mainly associated with the liver and adipose tissue. All membrane-localized enzymes are coloured dark green in the image. First, dihydroxyacetone phosphate (or glycerone phosphate) from glycolysis is used by the cytosolic enzyme glycerol-3-phosphate dehydrogenase [NAD(+)] to synthesize sn-glycerol 3-phosphate. Second, the mitochondrial outer membrane enzyme glycerol-3-phosphate acyltransferase esterifies an acyl-group to the sn-1 position of sn-glycerol 3-phosphate to form 1-acyl-sn-glycerol 3-phosphate (lysophosphatidic acid or LPA). The next three steps are localized to the endoplasmic reticulum membrane. The enzyme 1-acyl-sn-glycerol-3-phosphate acyltransferase converts LPA into phosphatidic acid (1,2-diacyl-sn-glycerol 3-phosphate) by esterifying an acyl-group to the sn-2 position of the glycerol backbone. Next, magnesium-dependent phosphatidate phosphatase catalyzes the conversion of phosphatidic acid into diacylglycerol. Last, the enzyme diacylglycerol O-acyltransferase synthesizes triacylglycerol from diacylglycerol and a fatty acyl-CoA.